One subsystem of blankName (saracardoso/Metabolic_Models), a genome-scale metabolic model of Homo sapiens: 4034 reactions and 586 genes (part 20 of 21).

3795. Transport of L-Cysteate, Diffusion
   L-cysteate [cytosol] -> L-cysteate [mitochondria]

3796. Secretion of P-Cresol Sulfate
   P-Cresol Sulfate [cytosol] -> P-Cresol Sulfate [extracellular]
   Evidence: PMID 21343587 Closed in the default model.

3797. Uptake of P-Cresol Sulfate
   P-Cresol Sulfate [extracellular] -> P-Cresol Sulfate [cytosol]
   Evidence: PMID 21343587 Closed in the default model.

3798. 3-Hydroxycinnamic Acid Uptake
   3-Hydroxycinnamic Acid [extracellular] -> 3-Hydroxycinnamic Acid [cytosol]
   Evidence: PMID 12904817 Closed in the default model.

3799. 3-Hydroxycinanmic Acid Secretion
   3-Hydroxycinnamic Acid [cytosol] -> 3-Hydroxycinnamic Acid [extracellular]
   Evidence: PMID 12904817 Closed in the default model.

3800. 3-Hydroxyphenylpropionic Acid Uptake
   3-Hydroxyphenylpropionic Acid (3-Hppa) [extracellular] -> 3-Hydroxyphenylpropionic Acid (3-Hppa) [cytosol]
   Evidence: PMID 12904817, 12663291 Closed in the default model.

3801. 3-Hydroxyphenylpropionic Acid Secretion
   3-Hydroxyphenylpropionic Acid (3-Hppa) [cytosol] -> 3-Hydroxyphenylpropionic Acid (3-Hppa) [extracellular]
   Evidence: PMID 12904817, 12663291 Closed in the default model.

3802. Transport of L-Normetanephrine
   normetanephrine [extracellular] -> normetanephrine [cytosol]
   Evidence: PMID 24870542 Closed in the default model.

3803. L-Normetanephrine Seceretion via Secretory Vesicle (ATP Driven)
   2 ATP [cytosol] + 2 H2O [cytosol] + 3 normetanephrine [cytosol] -> 2 ADP [cytosol] + 2 H+ [cytosol] + 2 Pi [cytosol] + 3 normetanephrine [extracellular]
   Evidence: PMID 21749716

3804. N-Acetylneuraminate Proton Symport, EC 3.1.4.12
   H+ [extracellular] + N-acetylneuraminate [extracellular] -> H+ [cytosol] + N-acetylneuraminate [cytosol]
   Evidence: PMID 21749716

3805. N-Acetylneuraminate Export
   N-acetylneuraminate [cytosol] -> N-acetylneuraminate [extracellular]
   Evidence: PMID 25901891 Closed in the default model.

3806. Transport of 1-Phosphatidyl-1D-Myo-Inositol
   PI pool [cytosol] -> PI pool [extracellular]
   Evidence: PMID 8145081 Closed in the default model.

3807. Transport of 1-Phosphatidyl-1D-Myo-Inositol, Vescicular, EC 3.6.3.44, 3.6.3.1
   PI pool [extracellular] -> PI pool [cytosol]
   Evidence: PMID 10856719

3808. Transport of 1-Palmitoylglycerophosphoinositol
   1-Palmitoylglycerophosphoinositol [cytosol] -> 1-Palmitoylglycerophosphoinositol [extracellular]
   Evidence: PMID 8145081 Closed in the default model.

3809. Transport of 1-Palmitoylglycerophosphoinositol, Vescicular
   1-Palmitoylglycerophosphoinositol [extracellular] -> 1-Palmitoylglycerophosphoinositol [cytosol]
   Evidence: PMID 10856719 Closed in the default model.

3810. Transport of 1-Arachidonoylglycerophosphoinositol
   1-Arachidonoylglycerophosphoinositol [cytosol] -> 1-Arachidonoylglycerophosphoinositol [extracellular]
   Evidence: PMID 8145081 Closed in the default model.

3811. Transport of 1-Arachidonoylglycerophosphoinositol, Vescicular
   1-Arachidonoylglycerophosphoinositol [extracellular] -> 1-Arachidonoylglycerophosphoinositol [cytosol]
   Evidence: PMID 10856719 Closed in the default model.

3812. Transport of 1-Stearoylglycerophosphoinositol
   1-Stearoylglycerophosphoinositol [cytosol] -> 1-Stearoylglycerophosphoinositol [extracellular]
   Evidence: PMID 8145081 Closed in the default model.

3813. Transport of 1-Stearoylglycerophosphoinositol, Vescicular
   1-Stearoylglycerophosphoinositol [extracellular] -> 1-Stearoylglycerophosphoinositol [cytosol]
   Evidence: PMID 10856719 Closed in the default model.

3814. Transport of 1-Docosahexenoylglycerophosphocholine (Delta 4, 7, 10, 13, 16, 19), Sn1-Lpc (22:6), EC 3.6.3.44, 3.6.3.1
   ATP [cytosol] + H2O [cytosol] + 1-Docosahexenoylglycerophosphocholine (Delta 4, 7, 10, 13, 16, 19), Sn1-Lpc (22:6) [cytosol] -> ADP [cytosol] + H+ [cytosol] + Pi [cytosol] + 1-Docosahexenoylglycerophosphocholine (Delta 4, 7, 10, 13, 16, 19), Sn1-Lpc (22:6) [extracellular]
   Genes: ABCB4 or ATP8B1 or ATP8B2 or ABCA1 or ATP10A
   Evidence: PMID 9070263, 11355874, 25947375 Closed in the default model.

3815. Transport of 1-Docosahexenoylglycerophosphocholine (Delta 4, 7, 10, 13, 16, 19), Sn1-Lpc (22:6), Vescicular, EC 3.6.3.44, 3.6.3.1
   1-Docosahexenoylglycerophosphocholine (Delta 4, 7, 10, 13, 16, 19), Sn1-Lpc (22:6) [extracellular] -> 1-Docosahexenoylglycerophosphocholine (Delta 4, 7, 10, 13, 16, 19), Sn1-Lpc (22:6) [cytosol]
   Evidence: PMID 10856719 Closed in the default model.

3816. Transport of 2-Linoleoylglycerophosphocholine, EC 3.6.3.44, 3.6.3.1
   ATP [cytosol] + H2O [cytosol] + 2-Linoleoylglycerophosphocholine [cytosol] -> ADP [cytosol] + H+ [cytosol] + Pi [cytosol] + 2-Linoleoylglycerophosphocholine [extracellular]
   Genes: ABCB4 or ATP8B1 or ATP8B2 or ABCA1 or ATP10A
   Evidence: PMID 9070263, 11355874, 25947375 Closed in the default model.

3817. Transport of 2-Linoleoylglycerophosphocholine, Vescicular
   2-Linoleoylglycerophosphocholine [extracellular] -> 2-Linoleoylglycerophosphocholine [cytosol]
   Evidence: PMID 10856719 Closed in the default model.

3818. Transport of 2-Oleoylglycerophosphocholine, EC 3.6.3.44, 3.6.3.1
   ATP [cytosol] + H2O [cytosol] + 2-Oleoylglycerophosphocholine [cytosol] -> ADP [cytosol] + H+ [cytosol] + Pi [cytosol] + 2-Oleoylglycerophosphocholine [extracellular]
   Genes: ABCB4 or ATP8B1 or ATP8B2 or ABCA1 or ATP10A
   Evidence: PMID 9070263, 11355874, 25947375 Closed in the default model.

3819. Transport of 2-Oleoylglycerophosphocholine, Vescicular
   2-Oleoylglycerophosphocholine [extracellular] -> 2-Oleoylglycerophosphocholine [cytosol]
   Evidence: PMID 10856719 Closed in the default model.

3820. Transport of 2-Stearoylglycerophosphocholine, EC 3.6.3.44, 3.6.3.1
   ATP [cytosol] + H2O [cytosol] + 2-Stearoylglycerophosphocholine [cytosol] -> ADP [cytosol] + H+ [cytosol] + Pi [cytosol] + 2-Stearoylglycerophosphocholine [extracellular]
   Genes: ABCB4 or ATP8B1 or ATP8B2 or ABCA1 or ATP10A
   Evidence: PMID 9070263, 11355874, 25947375 Closed in the default model.

3821. Transport of 2-Stearoylglycerophosphocholine, Vescicular
   2-Stearoylglycerophosphocholine [extracellular] -> 2-Stearoylglycerophosphocholine [cytosol]
   Evidence: PMID 10856719 Closed in the default model.

3822. Transport of 1-Arachidonoyl-Glycero-3-Phosphocholine, EC 3.6.3.44, 3.6.3.1
   ATP [cytosol] + H2O [cytosol] + 1-Arachidonoyl-Glycero-3-Phosphocholine [cytosol] -> ADP [cytosol] + H+ [cytosol] + Pi [cytosol] + 1-Arachidonoyl-Glycero-3-Phosphocholine [extracellular]
   Genes: ABCB4 or ATP8B1 or ATP8B2 or ABCA1 or ATP10A
   Evidence: PMID 9070263, 11355874, 25947375 Closed in the default model.

3823. Transport of 1-Arachidonoyl-Glycero-3-Phosphocholine, Vescicular
   1-Arachidonoyl-Glycero-3-Phosphocholine [extracellular] -> 1-Arachidonoyl-Glycero-3-Phosphocholine [cytosol]
   Evidence: PMID 10856719 Closed in the default model.

3824. Transport of 1-Docosahexaenoylglycerophosphocholine, EC 3.6.3.44, 3.6.3.1
   ATP [cytosol] + H2O [cytosol] + 1-Docosahexaenoylglycerophosphocholine [cytosol] -> ADP [cytosol] + H+ [cytosol] + Pi [cytosol] + 1-Docosahexaenoylglycerophosphocholine [extracellular]
   Genes: ABCB4 or ATP8B1 or ATP8B2 or ABCA1 or ATP10A
   Evidence: PMID 9070263, 11355874, 25947375 Closed in the default model.

3825. Transport of 1-Docosahexaenoylglycerophosphocholine, Vescicular
   1-Docosahexaenoylglycerophosphocholine [extracellular] -> 1-Docosahexaenoylglycerophosphocholine [cytosol]
   Evidence: PMID 10856719 Closed in the default model.

3826. Transport of 1-Eicosadienoylglycerophosphocholine (Delta 11, 14), EC 3.6.3.44, 3.6.3.1
   ATP [cytosol] + H2O [cytosol] + 1-Eicosadienoylglycerophosphocholine (Delta 11,14) [cytosol] -> ADP [cytosol] + H+ [cytosol] + Pi [cytosol] + 1-Eicosadienoylglycerophosphocholine (Delta 11,14) [extracellular]
   Genes: ABCB4 or ATP8B1 or ATP8B2 or ABCA1 or ATP10A
   Evidence: PMID 9070263, 11355874, 25947375 Closed in the default model.

3827. Transport of 1-Eicosadienoylglycerophosphocholine (Delta 11, 14), Vescicular
   1-Eicosadienoylglycerophosphocholine (Delta 11,14) [extracellular] -> 1-Eicosadienoylglycerophosphocholine (Delta 11,14) [cytosol]
   Evidence: PMID 10856719 Closed in the default model.

3828. Transport of 1-Eicosatrienoylglycerophosphocholine (Delta 11, 14, 17), EC 3.6.3.44, 3.6.3.1
   ATP [cytosol] + H2O [cytosol] + 1-Eicosatrienoylglycerophosphocholine (Delta 11, 14, 17) [cytosol] -> ADP [cytosol] + H+ [cytosol] + Pi [cytosol] + 1-Eicosatrienoylglycerophosphocholine (Delta 11, 14, 17) [extracellular]
   Genes: ABCB4 or ATP8B1 or ATP8B2 or ABCA1 or ATP10A
   Evidence: PMID 9070263, 11355874, 25947375 Closed in the default model.

3829. Transport of 1-Eicosatrienoylglycerophosphocholine (Delta 11, 14, 17), Vescicular
   1-Eicosatrienoylglycerophosphocholine (Delta 11, 14, 17) [extracellular] -> 1-Eicosatrienoylglycerophosphocholine (Delta 11, 14, 17) [cytosol]
   Evidence: PMID 10856719 Closed in the default model.

3830. Transport of 1-Heptadecanoylglycerophosphocholine, EC 3.6.3.44, 3.6.3.1
   ATP [cytosol] + H2O [cytosol] + 1-Heptadecanoylglycerophosphocholine [cytosol] -> ADP [cytosol] + H+ [cytosol] + Pi [cytosol] + 1-Heptadecanoylglycerophosphocholine [extracellular]
   Genes: ABCB4 or ATP8B1 or ATP8B2 or ABCA1 or ATP10A
   Evidence: PMID 9070263, 11355874, 25947375 Closed in the default model.

3831. Transport of 1-Heptadecanoylglycerophosphocholine, Vescicular
   1-Heptadecanoylglycerophosphocholine [extracellular] -> 1-Heptadecanoylglycerophosphocholine [cytosol]
   Evidence: PMID 10856719 Closed in the default model.

3832. Transport of 1-Linoleoylglycerophosphocholine (Delta 9, 12), EC 3.6.3.44, 3.6.3.1
   ATP [cytosol] + H2O [cytosol] + 1-Linoleoylglycerophosphocholine (Delta 9,12) [cytosol] -> ADP [cytosol] + H+ [cytosol] + Pi [cytosol] + 1-Linoleoylglycerophosphocholine (Delta 9,12) [extracellular]
   Genes: ABCB4 or ATP8B1 or ATP8B2 or ABCA1 or ATP10A
   Evidence: PMID 9070263, 11355874, 25947375 Closed in the default model.

3833. Transport of 1-Linoleoylglycerophosphocholine (Delta 9, 12), Vescicular, EC 3.6.3.44, 3.6.3.1
   1-Linoleoylglycerophosphocholine (Delta 9,12) [extracellular] -> 1-Linoleoylglycerophosphocholine (Delta 9,12) [cytosol]
   Evidence: PMID 10856719 Closed in the default model.

3834. Transport of 1-Myristoylglycerophosphocholine, EC 3.6.3.44, 3.6.3.1
   ATP [cytosol] + H2O [cytosol] + 1-Myristoylglycerophosphocholine [cytosol] -> ADP [cytosol] + H+ [cytosol] + Pi [cytosol] + 1-Myristoylglycerophosphocholine [extracellular]
   Genes: ABCB4 or ATP8B1 or ATP8B2 or ABCA1 or ATP10A
   Evidence: PMID 9070263, 11355874, 25947375 Closed in the default model.

3835. Transport of 1-Myristoylglycerophosphocholine, Vescicular
   1-Myristoylglycerophosphocholine [extracellular] -> 1-Myristoylglycerophosphocholine [cytosol]
   Evidence: PMID 10856719 Closed in the default model.

3836. Transport of 1-Pentadecanoylglycerophosphocholine, Sn1-Lpc (15:0), EC 3.6.3.44, 3.6.3.1
   ATP [cytosol] + H2O [cytosol] + 1-Pentadecanoylglycerophosphocholine, Sn1-Lpc (15:0) [cytosol] -> ADP [cytosol] + H+ [cytosol] + Pi [cytosol] + 1-Pentadecanoylglycerophosphocholine, Sn1-Lpc (15:0) [extracellular]
   Genes: ABCB4 or ATP8B1 or ATP8B2 or ABCA1 or ATP10A
   Evidence: PMID 9070263, 11355874, 25947375 Closed in the default model.

3837. Transport of 1-Pentadecanoylglycerophosphocholine, Sn1-Lpc (15:0), Vescicular
   1-Pentadecanoylglycerophosphocholine, Sn1-Lpc (15:0) [extracellular] -> 1-Pentadecanoylglycerophosphocholine, Sn1-Lpc (15:0) [cytosol]
   Evidence: PMID 10856719 Closed in the default model.

3838. Transport of 1-Octadeca-Trienoylglycerophosphocholine, Sn1-Lpc (18:3, Delta 9, 12, 15), EC 3.6.3.44, 3.6.3.1
   ATP [cytosol] + H2O [cytosol] + 1-Octadeca-Trienoylglycerophosphocholine, Sn1-Lpc (18:3, Delta 9, 12, 15) [cytosol] -> ADP [cytosol] + H+ [cytosol] + Pi [cytosol] + 1-Octadeca-Trienoylglycerophosphocholine, Sn1-Lpc (18:3, Delta 9, 12, 15) [extracellular]
   Genes: ABCB4 or ATP8B1 or ATP8B2 or ABCA1 or ATP10A
   Evidence: PMID 9070263, 11355874, 25947375 Closed in the default model.

3839. Transport of 1-Octadeca-Trienoylglycerophosphocholine, Sn1-Lpc (18:3, Delta 9, 12, 15), Vescicular
   1-Octadeca-Trienoylglycerophosphocholine, Sn1-Lpc (18:3, Delta 9, 12, 15) [extracellular] -> 1-Octadeca-Trienoylglycerophosphocholine, Sn1-Lpc (18:3, Delta 9, 12, 15) [cytosol]
   Evidence: PMID 10856719 Closed in the default model.

3840. Transport of 1-Octadeca-Trienoylglycerophosphocholine, Sn1-Lpc (18:3, Delta 6, 9, 12), EC 3.6.3.44, 3.6.3.1
   ATP [cytosol] + H2O [cytosol] + 1-Octadeca-Trienoylglycerophosphocholine, Sn1-Lpc (18:3, Delta 6, 9, 12) [cytosol] -> ADP [cytosol] + H+ [cytosol] + Pi [cytosol] + 1-Octadeca-Trienoylglycerophosphocholine, Sn1-Lpc (18:3, Delta 6, 9, 12) [extracellular]
   Genes: ABCB4 or ATP8B1 or ATP8B2 or ABCA1 or ATP10A
   Evidence: PMID 9070263, 11355874, 25947375 Closed in the default model.

3841. Transport of 1-Octadeca-Trienoylglycerophosphocholine, Sn1-Lpc (18:3, Delta 6, 9, 12), Vescicular
   1-Octadeca-Trienoylglycerophosphocholine, Sn1-Lpc (18:3, Delta 6, 9, 12) [extracellular] -> 1-Octadeca-Trienoylglycerophosphocholine, Sn1-Lpc (18:3, Delta 6, 9, 12) [cytosol]
   Evidence: PMID 10856719 Closed in the default model.

3842. Transport of 1-NoNADecanoylglycerophosphocholine, Sn1-Lpc (19:0), EC 3.6.3.44, 3.6.3.1
   ATP [cytosol] + H2O [cytosol] + 1-Nonadecanoylglycerophosphocholine, Sn1-Lpc (19:0) [cytosol] -> ADP [cytosol] + H+ [cytosol] + Pi [cytosol] + 1-Nonadecanoylglycerophosphocholine, Sn1-Lpc (19:0) [extracellular]
   Genes: ABCB4 or ATP8B1 or ATP8B2 or ABCA1 or ATP10A
   Evidence: PMID 9070263, 11355874, 25947375 Closed in the default model.

3843. Transport of 1-NoNADecanoylglycerophosphocholine, Sn1-Lpc (19:0), Vescicular, EC 3.6.3.44, 3.6.3.1
   1-Nonadecanoylglycerophosphocholine, Sn1-Lpc (19:0) [extracellular] -> 1-Nonadecanoylglycerophosphocholine, Sn1-Lpc (19:0) [cytosol]
   Evidence: PMID 10856719 Closed in the default model.

3844. Transport of 1-Eicosenoylglycerophosphocholine (Delta 11) , Sn1-Lpc (20:1), EC 3.6.3.44, 3.6.3.1
   ATP [cytosol] + H2O [cytosol] + 1-Eicosenoylglycerophosphocholine (Delta 11) ,Sn1-Lpc (20:1) [cytosol] -> ADP [cytosol] + H+ [cytosol] + Pi [cytosol] + 1-Eicosenoylglycerophosphocholine (Delta 11) ,Sn1-Lpc (20:1) [extracellular]
   Genes: ABCB4 or ATP8B1 or ATP8B2 or ABCA1 or ATP10A
   Evidence: PMID 9070263, 11355874, 25947375 Closed in the default model.

3845. Transport of 1-Eicosenoylglycerophosphocholine (Delta 11) , Sn1-Lpc (20:1), Vescicular, EC 3.6.3.44, 3.6.3.1
   1-Eicosenoylglycerophosphocholine (Delta 11) ,Sn1-Lpc (20:1) [extracellular] -> 1-Eicosenoylglycerophosphocholine (Delta 11) ,Sn1-Lpc (20:1) [cytosol]
   Evidence: PMID 10856719 Closed in the default model.

3846. Transport of 1-Dihomo-Linolenoylglycerophosphocholine (20:3, Delta 8, 11, 14), Lysopc A C20:3, EC 3.6.3.44, 3.6.3.1
   ATP [cytosol] + H2O [cytosol] + 1-Dihomo-Linolenoylglycerophosphocholine (20:3, Delta 8, 11, 14), Lysopc A C20:3 [cytosol] -> ADP [cytosol] + H+ [cytosol] + Pi [cytosol] + 1-Dihomo-Linolenoylglycerophosphocholine (20:3, Delta 8, 11, 14), Lysopc A C20:3 [extracellular]
   Genes: ABCB4 or ATP8B1 or ATP8B2 or ABCA1 or ATP10A
   Evidence: PMID 9070263, 11355874, 25947375 Closed in the default model.

3847. Transport of 1-Dihomo-Linolenoylglycerophosphocholine (20:3, Delta 8, 11, 14), Lysopc A C20:3, Vescicular, EC 3.6.3.44, 3.6.3.1
   1-Dihomo-Linolenoylglycerophosphocholine (20:3, Delta 8, 11, 14), Lysopc A C20:3 [extracellular] -> 1-Dihomo-Linolenoylglycerophosphocholine (20:3, Delta 8, 11, 14), Lysopc A C20:3 [cytosol]
   Evidence: PMID 10856719 Closed in the default model.

3848. Transport of 1-Eicosatetraenoylglycerophosphocholine (Delta 8, 11, 14, 17), Sn1-Lpc (20:4), EC 3.6.3.44, 3.6.3.1
   ATP [cytosol] + H2O [cytosol] + 1-Eicosatetraenoylglycerophosphocholine (Delta 8, 11, 14, 17), Sn1-Lpc (20:4) [cytosol] -> ADP [cytosol] + H+ [cytosol] + Pi [cytosol] + 1-Eicosatetraenoylglycerophosphocholine (Delta 8, 11, 14, 17), Sn1-Lpc (20:4) [extracellular]
   Genes: ABCB4 or ATP8B1 or ATP8B2 or ABCA1 or ATP10A
   Evidence: PMID 9070263, 11355874, 25947375 Closed in the default model.

3849. Transport of 1-Eicosatetraenoylglycerophosphocholine (Delta 8, 11, 14, 17), Sn1-Lpc (20:4), Vescicular, EC 3.6.3.44, 3.6.3.1
   1-Eicosatetraenoylglycerophosphocholine (Delta 8, 11, 14, 17), Sn1-Lpc (20:4) [extracellular] -> 1-Eicosatetraenoylglycerophosphocholine (Delta 8, 11, 14, 17), Sn1-Lpc (20:4) [cytosol]
   Evidence: PMID 10856719 Closed in the default model.

3850. Transport of 1-Eicosapentenoylglycerophosphocholine (Delta 5, 8, 11, 14, 17), Sn1-Lpc (20:5), EC 3.6.3.44, 3.6.3.1
   ATP [cytosol] + H2O [cytosol] + 1-Eicosapentenoylglycerophosphocholine (Delta 5, 8, 11, 14, 17), Sn1-Lpc (20:5) [cytosol] -> ADP [cytosol] + H+ [cytosol] + Pi [cytosol] + 1-Eicosapentenoylglycerophosphocholine (Delta 5, 8, 11, 14, 17), Sn1-Lpc (20:5) [extracellular]
   Genes: ABCB4 or ATP8B1 or ATP8B2 or ABCA1 or ATP10A
   Evidence: PMID 9070263, 11355874, 25947375 Closed in the default model.

3851. Transport of 1-Eicosapentenoylglycerophosphocholine (Delta 5, 8, 11, 14, 17), Sn1-Lpc (20:5), Vescicular, EC 3.6.3.44, 3.6.3.1
   1-Eicosapentenoylglycerophosphocholine (Delta 5, 8, 11, 14, 17), Sn1-Lpc (20:5) [extracellular] -> 1-Eicosapentenoylglycerophosphocholine (Delta 5, 8, 11, 14, 17), Sn1-Lpc (20:5) [cytosol]
   Evidence: PMID 10856719 Closed in the default model.

3852. Transport of 1-Docosatetraenoylglycerophosphocholine (Delta 7, 10, 13, 16), Sn1-Lpc (22:4), EC 3.6.3.44, 3.6.3.1
   ATP [cytosol] + H2O [cytosol] + 1-Docosatetraenoylglycerophosphocholine (Delta 7, 10, 13, 16), Sn1-Lpc (22:4) [cytosol] -> ADP [cytosol] + H+ [cytosol] + Pi [cytosol] + 1-Docosatetraenoylglycerophosphocholine (Delta 7, 10, 13, 16), Sn1-Lpc (22:4) [extracellular]
   Genes: ABCB4 or ATP8B1 or ATP8B2 or ABCA1 or ATP10A
   Evidence: PMID 9070263, 11355874, 25947375 Closed in the default model.

3853. Transport of 1-Docosatetraenoylglycerophosphocholine (Delta 7, 10, 13, 16), Sn1-Lpc (22:4), Vescicular, EC 3.6.3.44, 3.6.3.1
   1-Docosatetraenoylglycerophosphocholine (Delta 7, 10, 13, 16), Sn1-Lpc (22:4) [extracellular] -> 1-Docosatetraenoylglycerophosphocholine (Delta 7, 10, 13, 16), Sn1-Lpc (22:4) [cytosol]
   Evidence: PMID 10856719 Closed in the default model.

3854. Transport of 1-Docosapentenoylglycerophosphocholine (Delta 7, 10, 13, 16, 19), Sn1-Lpc (22:5)-W3, EC 3.6.3.44, 3.6.3.1
   ATP [cytosol] + H2O [cytosol] + 1-Docosapentenoylglycerophosphocholine (Delta 7, 10, 13, 16, 19), Sn1-Lpc (22:5)-W3 [cytosol] -> ADP [cytosol] + H+ [cytosol] + Pi [cytosol] + 1-Docosapentenoylglycerophosphocholine (Delta 7, 10, 13, 16, 19), Sn1-Lpc (22:5)-W3 [extracellular]
   Genes: ABCB4 or ATP8B1 or ATP8B2 or ABCA1 or ATP10A
   Evidence: PMID 9070263, 11355874, 25947375 Closed in the default model.

3855. Transport of 1-Docosapentenoylglycerophosphocholine (Delta 7, 10, 13, 16, 19), Sn1-Lpc (22:5)-W3, Vescicular, EC 3.6.3.44, 3.6.3.1
   1-Docosapentenoylglycerophosphocholine (Delta 7, 10, 13, 16, 19), Sn1-Lpc (22:5)-W3 [extracellular] -> 1-Docosapentenoylglycerophosphocholine (Delta 7, 10, 13, 16, 19), Sn1-Lpc (22:5)-W3 [cytosol]
   Evidence: PMID 10856719 Closed in the default model.

3856. Transport of 1-Docosapentenoylglycerophosphocholine (Delta 4, 7, 10, 13, 16), Sn1-Lpc (22:5)-W6, EC 3.6.3.44, 3.6.3.1
   ATP [cytosol] + H2O [cytosol] + 1-Docosapentenoylglycerophosphocholine (Delta 4, 7, 10, 13, 16), Sn1-Lpc (22:5)-W6 [cytosol] -> ADP [cytosol] + H+ [cytosol] + Pi [cytosol] + 1-Docosapentenoylglycerophosphocholine (Delta 4, 7, 10, 13, 16), Sn1-Lpc (22:5)-W6 [extracellular]
   Genes: ABCB4 or ATP8B1 or ATP8B2 or ABCA1 or ATP10A
   Evidence: PMID 9070263, 11355874, 25947375 Closed in the default model.

3857. Transport of 1-Docosapentenoylglycerophosphocholine (Delta 4, 7, 10, 13, 16), Sn1-Lpc (22:5)-W6, Vescicular, EC 3.6.3.44, 3.6.3.1
   1-Docosapentenoylglycerophosphocholine (Delta 4, 7, 10, 13, 16), Sn1-Lpc (22:5)-W6 [extracellular] -> 1-Docosapentenoylglycerophosphocholine (Delta 4, 7, 10, 13, 16), Sn1-Lpc (22:5)-W6 [cytosol]
   Evidence: PMID 10856719 Closed in the default model.

3858. Transport of 1-Lignocericylglycerophosphocholine (24:0), Lysopc A C24, EC 3.6.3.44, 3.6.3.1
   ATP [cytosol] + H2O [cytosol] + 1-Lignocericylglycerophosphocholine (24:0), Lysopc A C24 [cytosol] -> ADP [cytosol] + H+ [cytosol] + Pi [cytosol] + 1-Lignocericylglycerophosphocholine (24:0), Lysopc A C24 [extracellular]
   Genes: ABCB4 or ATP8B1 or ATP8B2 or ABCA1 or ATP10A
   Evidence: PMID 9070263, 11355874, 25947375 Closed in the default model.

3859. Transport of 1-Lignocericylglycerophosphocholine (24:0), Lysopc A C24, Vescicular, EC 3.6.3.44, 3.6.3.1
   1-Lignocericylglycerophosphocholine (24:0), Lysopc A C24 [extracellular] -> 1-Lignocericylglycerophosphocholine (24:0), Lysopc A C24 [cytosol]
   Evidence: PMID 10856719 Closed in the default model.

3860. Transport of 1-Oleoylglycerophosphocholine (Delta 9), EC 3.6.3.44, 3.6.3.1
   ATP [cytosol] + H2O [cytosol] + 1-Oleoylglycerophosphocholine (Delta 9) [cytosol] -> ADP [cytosol] + H+ [cytosol] + Pi [cytosol] + 1-Oleoylglycerophosphocholine (Delta 9) [extracellular]
   Genes: ABCB4 or ATP8B1 or ATP8B2 or ABCA1 or ATP10A
   Evidence: PMID 9070263, 11355874, 25947375 Closed in the default model.

3861. Transport of 1-Oleoylglycerophosphocholine (Delta 9), Vescicular, EC 3.6.3.44, 3.6.3.1
   1-Oleoylglycerophosphocholine (Delta 9) [extracellular] -> 1-Oleoylglycerophosphocholine (Delta 9) [cytosol]
   Evidence: PMID 10856719 Closed in the default model.

3862. Transport of 1-Palmitoleoylglycerophosphocholine (Delta 9), EC 3.6.3.44, 3.6.3.1
   ATP [cytosol] + H2O [cytosol] + 1-Palmitoleoylglycerophosphocholine (Delta 9) [cytosol] -> ADP [cytosol] + H+ [cytosol] + Pi [cytosol] + 1-Palmitoleoylglycerophosphocholine (Delta 9) [extracellular]
   Genes: ABCB4 or ATP8B1 or ATP8B2 or ABCA1 or ATP10A
   Evidence: PMID 9070263, 11355874, 25947375 Closed in the default model.

3863. Transport of 1-Palmitoleoylglycerophosphocholine (Delta 9), Vescicular, EC 3.6.3.44, 3.6.3.1
   1-Palmitoleoylglycerophosphocholine (Delta 9) [extracellular] -> 1-Palmitoleoylglycerophosphocholine (Delta 9) [cytosol]
   Evidence: PMID 10856719 Closed in the default model.

3864. Transport of 1-Stearoylglycerophosphocholine, EC 3.6.3.44, 3.6.3.1
   ATP [cytosol] + H2O [cytosol] + 1-Stearoylglycerophosphocholine [cytosol] -> ADP [cytosol] + H+ [cytosol] + Pi [cytosol] + 1-Stearoylglycerophosphocholine [extracellular]
   Genes: ABCB4 or ATP8B1 or ATP8B2 or ABCA1 or ATP10A
   Evidence: PMID 9070263, 11355874, 25947375 Closed in the default model.

3865. Transport of 1-Stearoylglycerophosphocholine, Vescicular, EC 3.6.3.44, 3.6.3.1
   1-Stearoylglycerophosphocholine [extracellular] -> 1-Stearoylglycerophosphocholine [cytosol]
   Evidence: PMID 10856719 Closed in the default model.

3866. Transport of 1-Didecanoylglycerophosphoethanolamine (C12:0 Pe), EC 3.6.3.1
   ATP [cytosol] + H2O [cytosol] + 1-Didecanoylglycerophosphoethanolamine (C12:0 Pe) [cytosol] -> ADP [cytosol] + H+ [cytosol] + Pi [cytosol] + 1-Didecanoylglycerophosphoethanolamine (C12:0 Pe) [extracellular]
   Genes: ATP11A or ATP11C
   Evidence: PMID 25947375

3867. Transport of 1-Didecanoylglycerophosphoethanolamine (C12:0 Pe), Vescicular, EC 3.6.3.44, 3.6.3.1
   1-Didecanoylglycerophosphoethanolamine (C12:0 Pe) [extracellular] -> 1-Didecanoylglycerophosphoethanolamine (C12:0 Pe) [cytosol]
   Evidence: PMID 10856719

3868. Transport of 1-Tridecanoylglycerophosphoethanolamine (C13:0 Pe), EC 3.6.3.1
   ATP [cytosol] + H2O [cytosol] + 1-Tridecanoylglycerophosphoethanolamine (C13:0 Pe) [cytosol] -> ADP [cytosol] + H+ [cytosol] + Pi [cytosol] + 1-Tridecanoylglycerophosphoethanolamine (C13:0 Pe) [extracellular]
   Genes: ATP11A or ATP11C
   Evidence: PMID 25947375

3869. Transport of 1-Tridecanoylglycerophosphoethanolamine (C13:0 Pe), Vescicular, EC 3.6.3.44, 3.6.3.1
   1-Tridecanoylglycerophosphoethanolamine (C13:0 Pe) [extracellular] -> 1-Tridecanoylglycerophosphoethanolamine (C13:0 Pe) [cytosol]
   Evidence: PMID 10856719

3870. Transport of 1-Myristoylglycerophosphoethanolamine (C14:0 Pe), EC 3.6.3.1
   ATP [cytosol] + H2O [cytosol] + 1-Myristoylglycerophosphoethanolamine (C14:0 Pe) [cytosol] -> ADP [cytosol] + H+ [cytosol] + Pi [cytosol] + 1-Myristoylglycerophosphoethanolamine (C14:0 Pe) [extracellular]
   Genes: ATP11A or ATP11C
   Evidence: PMID 25947375

3871. Transport of 1-Myristoylglycerophosphoethanolamine (C14:0 Pe), Vescicular, EC 3.6.3.44, 3.6.3.1
   1-Myristoylglycerophosphoethanolamine (C14:0 Pe) [extracellular] -> 1-Myristoylglycerophosphoethanolamine (C14:0 Pe) [cytosol]
   Evidence: PMID 10856719

3872. Transport of 1-Pentadecanoylglycerophosphoethanolamine (C15:0 Pe), EC 3.6.3.1
   ATP [cytosol] + H2O [cytosol] + 1-Pentadecanoylglycerophosphoethanolamine (C15:0 Pe) [cytosol] -> ADP [cytosol] + H+ [cytosol] + Pi [cytosol] + 1-Pentadecanoylglycerophosphoethanolamine (C15:0 Pe) [extracellular]
   Genes: ATP11A or ATP11C
   Evidence: PMID 25947375

3873. Transport of 1-Pentadecanoylglycerophosphoethanolamine (C15:0 Pe), Vescicular, EC 3.6.3.44, 3.6.3.1
   1-Pentadecanoylglycerophosphoethanolamine (C15:0 Pe) [extracellular] -> 1-Pentadecanoylglycerophosphoethanolamine (C15:0 Pe) [cytosol]
   Evidence: PMID 10856719

3874. Transport of 1-Hexadecenoylglycerophosphoethanolamine (C16:1 Pe, Delta 9), EC 3.6.3.1
   ATP [cytosol] + H2O [cytosol] + 1-Hexadecenoylglycerophosphoethanolamine (C16:1 Pe, Delta 9) [cytosol] -> ADP [cytosol] + H+ [cytosol] + Pi [cytosol] + 1-Hexadecenoylglycerophosphoethanolamine (C16:1 Pe, Delta 9) [extracellular]
   Genes: ATP11A or ATP11C
   Evidence: PMID 25947375

3875. Transport of 1-Hexadecenoylglycerophosphoethanolamine (C16:1 Pe, Delta 9), Vescicular, EC 3.6.3.44, 3.6.3.1
   1-Hexadecenoylglycerophosphoethanolamine (C16:1 Pe, Delta 9) [extracellular] -> 1-Hexadecenoylglycerophosphoethanolamine (C16:1 Pe, Delta 9) [cytosol]
   Evidence: PMID 10856719

3876. Transport of 1-Heptadecanoylglycerophosphoethanolamine (C17:0 Pe), EC 3.6.3.1
   ATP [cytosol] + H2O [cytosol] + 1-Heptadecanoylglycerophosphoethanolamine (C17:0 Pe) [cytosol] -> ADP [cytosol] + H+ [cytosol] + Pi [cytosol] + 1-Heptadecanoylglycerophosphoethanolamine (C17:0 Pe) [extracellular]
   Genes: ATP11A or ATP11C
   Evidence: PMID 25947375

3877. Transport of 1-Heptadecanoylglycerophosphoethanolamine (C17:0 Pe), Vescicular, EC 3.6.3.44, 3.6.3.1
   1-Heptadecanoylglycerophosphoethanolamine (C17:0 Pe) [extracellular] -> 1-Heptadecanoylglycerophosphoethanolamine (C17:0 Pe) [cytosol]
   Evidence: PMID 10856719

3878. 1-Eicosatrienoylglycerophosphoethanolamine (Delta 11, 14, 17), Lpe (20:3), EC 3.6.3.1
   ATP [cytosol] + H2O [cytosol] + 1-Eicosatrienoylglycerophosphoethanolamine (Delta 11, 14, 17), Lpe (20:3) [cytosol] -> ADP [cytosol] + H+ [cytosol] + Pi [cytosol] + 1-Eicosatrienoylglycerophosphoethanolamine (Delta 11, 14, 17), Lpe (20:3) [extracellular]
   Genes: ATP11A or ATP11C
   Evidence: PMID 25947375

3879. 1-Eicosatrienoylglycerophosphoethanolamine (Delta 11, 14, 17), Lpe (20:3), Vescicular, EC 3.6.3.44, 3.6.3.1
   1-Eicosatrienoylglycerophosphoethanolamine (Delta 11, 14, 17), Lpe (20:3) [extracellular] -> 1-Eicosatrienoylglycerophosphoethanolamine (Delta 11, 14, 17), Lpe (20:3) [cytosol]
   Evidence: PMID 10856719

3880. Transport of 1-Docosahexenoylglyceroethanolamine (Delta 4, 7, 10, 13, 16, 19), Lpe (22:6), EC 3.6.3.1
   ATP [cytosol] + H2O [cytosol] + 1-Docosahexenoylglyceroethanolamine (Delta 4, 7, 10, 13, 16, 19), Lpe (22:6) [cytosol] -> ADP [cytosol] + H+ [cytosol] + Pi [cytosol] + 1-Docosahexenoylglyceroethanolamine (Delta 4, 7, 10, 13, 16, 19), Lpe (22:6) [extracellular]
   Genes: ATP11A or ATP11C
   Evidence: PMID 25947375

3881. Transport of 1-Docosahexenoylglyceroethanolamine (Delta 4, 7, 10, 13, 16, 19), Lpe (22:6), Vescicular, EC 3.6.3.44, 3.6.3.1
   1-Docosahexenoylglyceroethanolamine (Delta 4, 7, 10, 13, 16, 19), Lpe (22:6) [extracellular] -> 1-Docosahexenoylglyceroethanolamine (Delta 4, 7, 10, 13, 16, 19), Lpe (22:6) [cytosol]
   Evidence: PMID 10856719

3882. Transport of 2-Linoleoylglycerophosphoethanolamine, EC 3.6.3.1
   ATP [cytosol] + H2O [cytosol] + 2-Linoleoylglycerophosphoethanolamine [cytosol] -> ADP [cytosol] + H+ [cytosol] + Pi [cytosol] + 2-Linoleoylglycerophosphoethanolamine [extracellular]
   Genes: ATP11A or ATP11C
   Evidence: PMID 25947375

3883. Transport of 2-Linoleoylglycerophosphoethanolamine, Vescicular, EC 3.6.3.44, 3.6.3.1
   2-Linoleoylglycerophosphoethanolamine [extracellular] -> 2-Linoleoylglycerophosphoethanolamine [cytosol]
   Evidence: PMID 10856719

3884. Transport of 1-Arachidonoyl-Sn-Glycero-3-Phosphoethanolamine, EC 3.6.3.1
   ATP [cytosol] + H2O [cytosol] + 1-Arachidonoyl-Sn-Glycero-3-Phosphoethanolamine [cytosol] -> ADP [cytosol] + H+ [cytosol] + Pi [cytosol] + 1-Arachidonoyl-Sn-Glycero-3-Phosphoethanolamine [extracellular]
   Genes: ATP11A or ATP11C
   Evidence: PMID 25947375

3885. Transport of 1-Arachidonoyl-Sn-Glycero-3-Phosphoethanolamine, Vescicular, EC 3.6.3.44, 3.6.3.1
   1-Arachidonoyl-Sn-Glycero-3-Phosphoethanolamine [extracellular] -> 1-Arachidonoyl-Sn-Glycero-3-Phosphoethanolamine [cytosol]
   Evidence: PMID 10856719

3886. Transport of 1-Dihomo-Linolenoylglycerophosphoethanolamine (20:3, Delta 8, 11, 14), EC 3.6.3.1
   ATP [cytosol] + H2O [cytosol] + 1-Dihomo-Linolenoylglycerophosphoethanolamine (20:3, Delta 8, 11, 14) [cytosol] -> ADP [cytosol] + H+ [cytosol] + Pi [cytosol] + 1-Dihomo-Linolenoylglycerophosphoethanolamine (20:3, Delta 8, 11, 14) [extracellular]
   Genes: ATP11A or ATP11C
   Evidence: PMID 25947375

3887. Transport of 1-Dihomo-Linolenoylglycerophosphoethanolamine (20:3, Delta 8, 11, 14), Vescicular, EC 3.6.3.44, 3.6.3.1
   1-Dihomo-Linolenoylglycerophosphoethanolamine (20:3, Delta 8, 11, 14) [extracellular] -> 1-Dihomo-Linolenoylglycerophosphoethanolamine (20:3, Delta 8, 11, 14) [cytosol]
   Evidence: PMID 10856719

3888. Transport of 1-Linoleoylglycerophosphoethanolamine (Delta 9, 12), EC 3.6.3.1
   ATP [cytosol] + H2O [cytosol] + 1-Linoleoylglycerophosphoethanolamine (Delta 9,12) [cytosol] -> ADP [cytosol] + H+ [cytosol] + Pi [cytosol] + 1-Linoleoylglycerophosphoethanolamine (Delta 9,12) [extracellular]
   Genes: ATP11A or ATP11C
   Evidence: PMID 25947375

3889. Transport of 1-Linoleoylglycerophosphoethanolamine (Delta 9, 12), Vescicular, EC 3.6.3.44, 3.6.3.1
   1-Linoleoylglycerophosphoethanolamine (Delta 9,12) [extracellular] -> 1-Linoleoylglycerophosphoethanolamine (Delta 9,12) [cytosol]
   Evidence: PMID 10856719

3890. Transport of 1-Palmitoylglycerophosphoethanolamine, EC 3.6.3.1
   ATP [cytosol] + H2O [cytosol] + 1-Palmitoylglycerophosphoethanolamine [cytosol] -> ADP [cytosol] + H+ [cytosol] + Pi [cytosol] + 1-Palmitoylglycerophosphoethanolamine [extracellular]
   Genes: ATP11A or ATP11C
   Evidence: PMID 25947375

3891. Transport of 1-Palmitoylglycerophosphoethanolamine, Vescicular, EC 3.6.3.1
   1-Palmitoylglycerophosphoethanolamine [extracellular] -> 1-Palmitoylglycerophosphoethanolamine [cytosol]
   Evidence: PMID 10856719

3892. Transport of 1-Oleoylglycerophosphoethanolamine (Delta 9), EC 3.6.3.1
   ATP [cytosol] + H2O [cytosol] + 1-Oleoylglycerophosphoethanolamine (Delta 9) [cytosol] -> ADP [cytosol] + H+ [cytosol] + Pi [cytosol] + 1-Oleoylglycerophosphoethanolamine (Delta 9) [extracellular]
   Genes: ATP11A or ATP11C
   Evidence: PMID 25947375

3893. Transport of 1-Oleoylglycerophosphoethanolamine (Delta 9), Vescicular, EC 3.6.3.1
   1-Oleoylglycerophosphoethanolamine (Delta 9) [extracellular] -> 1-Oleoylglycerophosphoethanolamine (Delta 9) [cytosol]
   Evidence: PMID 10856719

3894. Transport of 1-Palmitoylglycerophosphocholine, EC 3.6.3.44, 3.6.3.1
   ATP [cytosol] + H2O [cytosol] + 1-Palmitoylglycerophosphocholine [cytosol] -> ADP [cytosol] + H+ [cytosol] + Pi [cytosol] + 1-Palmitoylglycerophosphocholine [extracellular]
   Genes: ABCB4 or ATP8B1 or ATP8B2 or ABCA1 or ATP10A
   Evidence: PMID 9070263, 11355874, 25947375 Closed in the default model.

3895. Transport of 1-Palmitoylglycerophosphocholine, Vescicular, EC 3.6.3.44, 3.6.3.1
   1-Palmitoylglycerophosphocholine [extracellular] -> 1-Palmitoylglycerophosphocholine [cytosol]
   Evidence: PMID 10856719 Closed in the default model.

3896. Transport of 1-Stearoylglycerophosphoethanolamine, EC 3.6.3.1
   ATP [cytosol] + H2O [cytosol] + 1-Stearoylglycerophosphoethanolamine [cytosol] -> ADP [cytosol] + H+ [cytosol] + Pi [cytosol] + 1-Stearoylglycerophosphoethanolamine [extracellular]
   Genes: ATP11A or ATP11C
   Evidence: PMID 25947375

3897. Transport of 1-Stearoylglycerophosphoethanolamine, Vescicular, EC 3.6.3.1
   1-Stearoylglycerophosphoethanolamine [extracellular] -> 1-Stearoylglycerophosphoethanolamine [cytosol]
   Evidence: PMID 10856719

3898. Transport of Sphingomyelin (D18:0/24:1)
   Sm (D18:0/24:1), Sphingomyelin [cytosol] -> Sm (D18:0/24:1), Sphingomyelin [extracellular] Closed in the default model.

3899. Transport of Sphingomyelin (D18:0/24:1) Vescicular Transport, EC 3.6.3.1
   Sm (D18:0/24:1), Sphingomyelin [extracellular] -> Sm (D18:0/24:1), Sphingomyelin [cytosol]
   Evidence: PMID 11581500, 10856719 Closed in the default model.

3900. Transport of Sphingomyelin (D18:0/24:1), Active Transport, EC 3.6.3.44
   ATP [cytosol] + H2O [cytosol] + Sm (D18:0/24:1), Sphingomyelin [cytosol] -> ADP [cytosol] + H+ [cytosol] + Pi [cytosol] + Sm (D18:0/24:1), Sphingomyelin [extracellular]
   Genes: ABCB1 or ABCC1 Closed in the default model.

3901. Transport of Sphingomyelin (D18:1/14:0)
   Sm (D18:1/14:0), Sphingomyelin [cytosol] -> Sm (D18:1/14:0), Sphingomyelin [extracellular] Closed in the default model.

3902. Transport of Sphingomyelin (D18:1/14:0), Vescicular Transport, EC 3.6.3.1
   Sm (D18:1/14:0), Sphingomyelin [extracellular] -> Sm (D18:1/14:0), Sphingomyelin [cytosol]
   Evidence: PMID 11581500, 10856719 Closed in the default model.

3903. Transport of Sphingomyelin (D18:1/14:0), Active Transport, EC 3.6.3.44
   ATP [cytosol] + H2O [cytosol] + Sm (D18:1/14:0), Sphingomyelin [cytosol] -> ADP [cytosol] + H+ [cytosol] + Pi [cytosol] + Sm (D18:1/14:0), Sphingomyelin [extracellular]
   Genes: ABCB1 or ABCC1 Closed in the default model.

3904. Transport of Sphingomyelin (D18:1/15:0)
   Sm (D18:1/15:0), Sphingomyelin [cytosol] -> Sm (D18:1/15:0), Sphingomyelin [extracellular] Closed in the default model.

3905. Transport of Sphingomyelin (D18:1/15:0), Vescicular Transport, EC 3.6.3.1
   Sm (D18:1/15:0), Sphingomyelin [extracellular] -> Sm (D18:1/15:0), Sphingomyelin [cytosol]
   Evidence: PMID 11581500, 10856719 Closed in the default model.

3906. Transport of Sphingomyelin (D18:1/15:0), Active Transport, EC 3.6.3.44
   ATP [cytosol] + H2O [cytosol] + Sm (D18:1/15:0), Sphingomyelin [cytosol] -> ADP [cytosol] + H+ [cytosol] + Pi [cytosol] + Sm (D18:1/15:0), Sphingomyelin [extracellular]
   Genes: ABCB1 or ABCC1 Closed in the default model.

3907. Transport of Sphingomyelin (D18:1/16:0)
   Sm (D18:1/16:0), Sphingomyelin [cytosol] -> Sm (D18:1/16:0), Sphingomyelin [extracellular] Closed in the default model.

3908. Transport of Sphingomyelin (D18:1/16:0), Vescicular Transport, EC 3.6.3.1
   Sm (D18:1/16:0), Sphingomyelin [extracellular] -> Sm (D18:1/16:0), Sphingomyelin [cytosol]
   Evidence: PMID 11581500, 10856719 Closed in the default model.

3909. Transport of Sphingomyelin (D18:1/16:0), Active Transport, EC 3.6.3.44
   ATP [cytosol] + H2O [cytosol] + Sm (D18:1/16:0), Sphingomyelin [cytosol] -> ADP [cytosol] + H+ [cytosol] + Pi [cytosol] + Sm (D18:1/16:0), Sphingomyelin [extracellular]
   Genes: ABCB1 or ABCC1 Closed in the default model.

3910. Transport of Sphingomyelin (D18:1/16:1)
   Sm (D18:1/16:1), Sphingomyelin [cytosol] -> Sm (D18:1/16:1), Sphingomyelin [extracellular] Closed in the default model.

3911. Transport of Sphingomyelin (D18:1/16:1), Vescicular Transport, EC 3.6.3.1
   Sm (D18:1/16:1), Sphingomyelin [extracellular] -> Sm (D18:1/16:1), Sphingomyelin [cytosol]
   Evidence: PMID 11581500, 10856719 Closed in the default model.

3912. Transport of Sphingomyelin (D18:1/16:1), Active Transport, EC 3.6.3.44
   ATP [cytosol] + H2O [cytosol] + Sm (D18:1/16:1), Sphingomyelin [cytosol] -> ADP [cytosol] + H+ [cytosol] + Pi [cytosol] + Sm (D18:1/16:1), Sphingomyelin [extracellular]
   Genes: ABCB1 or ABCC1 Closed in the default model.

3913. Transport of Sphingomyelin (D18:1/17:0), EC 2.3.1.13
   Sm (D18:1/17:0), Sphingomyelin [cytosol] -> Sm (D18:1/17:0), Sphingomyelin [extracellular] Closed in the default model.

3914. Transport of Sphingomyelin (D18:1/17:0), Vescicular, EC 3.6.3.1
   Sm (D18:1/17:0), Sphingomyelin [extracellular] -> Sm (D18:1/17:0), Sphingomyelin [cytosol]
   Evidence: PMID 11581500, 10856719 Closed in the default model.

Subsystem: Transport reactions